Pathway: Metabolic pathways - Pseudomonas putida S16 (part 1 of 10)
KEGG pathway ppt01100
Organism: Pseudomonas putida S16 (Prokaryotes > Bacteria > other Gammaproteobacteria > Pseudomonas)
Genes are placed on KEGG's reference pathway by orthology. The organism may not use every step.
Class: Pathway map

Fatty acid biosynthesis, elongation (module M00083, complete in this genome):
(1) Acetyl-[acyl-carrier protein] + Malonyl-[acyl-carrier protein] <=> Acetoacetyl-[acp]. Acetyl-[acyl-carrier protein] + Malonyl-[acyl-carrier protein] <=> Acetoacetyl-[acp] + CO2 + Acyl-carrier protein (R04355, EC 2.3.1.179, 2.3.1.41). Catalysed by 3-oxoacyl-[acyl-carrier-protein] synthase I: PPS_3574; 3-oxoacyl-[acyl-carrier-protein] synthase II: PPS_1549.
(2) Acetoacetyl-[acp] <=> (3R)-3-Hydroxybutanoyl-[acyl-carrier protein]. (3R)-3-Hydroxybutanoyl-[acyl-carrier protein] + NADP+ <=> Acetoacetyl-[acp] + NADPH + H+ (R04533, EC 1.1.1.100). Catalysed by 3-oxoacyl-[acyl-carrier protein] reductase: PPS_0580, PPS_1490, PPS_1547, PPS_2072, PPS_3367, PPS_3387, PPS_3388.
(3) (3R)-3-Hydroxybutanoyl-[acyl-carrier protein] <=> But-2-enoyl-[acyl-carrier protein]. (3R)-3-Hydroxybutanoyl-[acyl-carrier protein] <=> But-2-enoyl-[acyl-carrier protein] + H2O (R04428, EC 4.2.1.59). Catalysed by 3-hydroxyacyl-[acyl-carrier protein] dehydratase / trans-2-decenoyl-[acyl-carrier protein] isomerase: PPS_3573; 3-hydroxyacyl-[acyl-carrier-protein] dehydratase: PPS_1197.
(4) But-2-enoyl-[acyl-carrier protein] <=> Butyryl-[acp]. Butyryl-[acp] + NAD+ <=> But-2-enoyl-[acyl-carrier protein] + NADH + H+ (R04429, EC 1.3.1.9). Catalysed by enoyl-[acyl-carrier protein] reductase / trans-2-enoyl-CoA reductase (NAD+): PPS_4463.
(5) Butyryl-[acp] + Malonyl-[acyl-carrier protein] <=> 3-Oxohexanoyl-[acp]. Butyryl-[acp] + Malonyl-[acyl-carrier protein] <=> 3-Oxohexanoyl-[acp] + CO2 + Acyl-carrier protein (R04952, EC 2.3.1.179, 2.3.1.41). Catalysed by 3-oxoacyl-[acyl-carrier-protein] synthase I: PPS_3574; 3-oxoacyl-[acyl-carrier-protein] synthase II: PPS_1549.
(6) 3-Oxohexanoyl-[acp] <=> (3R)-3-Hydroxyhexanoyl-[acyl-carrier protein]. (3R)-3-Hydroxyhexanoyl-[acyl-carrier protein] + NADP+ <=> 3-Oxohexanoyl-[acp] + NADPH + H+ (R04953, EC 1.1.1.100). Catalysed by 3-oxoacyl-[acyl-carrier protein] reductase: PPS_0580, PPS_1490, PPS_1547, PPS_2072, PPS_3367, PPS_3387, PPS_3388.
(7) (3R)-3-Hydroxyhexanoyl-[acyl-carrier protein] <=> trans-Hex-2-enoyl-[acp]. (3R)-3-Hydroxyhexanoyl-[acyl-carrier protein] <=> trans-Hex-2-enoyl-[acp] + H2O (R04954, EC 4.2.1.59). Catalysed by 3-hydroxyacyl-[acyl-carrier protein] dehydratase / trans-2-decenoyl-[acyl-carrier protein] isomerase: PPS_3573; 3-hydroxyacyl-[acyl-carrier-protein] dehydratase: PPS_1197.
(8) trans-Hex-2-enoyl-[acp] <=> Hexanoyl-[acp]. Hexanoyl-[acp] + NAD+ <=> trans-Hex-2-enoyl-[acp] + NADH + H+ (R04955, EC 1.3.1.9). Catalysed by enoyl-[acyl-carrier protein] reductase / trans-2-enoyl-CoA reductase (NAD+): PPS_4463.
(9) Hexanoyl-[acp] + Malonyl-[acyl-carrier protein] <=> 3-Oxooctanoyl-[acp]. Hexanoyl-[acp] + Malonyl-[acyl-carrier protein] <=> 3-Oxooctanoyl-[acp] + CO2 + Acyl-carrier protein (R04957, EC 2.3.1.179, 2.3.1.41). Catalysed by 3-oxoacyl-[acyl-carrier-protein] synthase I: PPS_3574; 3-oxoacyl-[acyl-carrier-protein] synthase II: PPS_1549.
(10) 3-Oxooctanoyl-[acp] <=> (3R)-3-Hydroxyoctanoyl-[acyl-carrier protein]. (3R)-3-Hydroxyoctanoyl-[acyl-carrier protein] + NADP+ <=> 3-Oxooctanoyl-[acp] + NADPH + H+ (R04536, EC 1.1.1.100). Catalysed by 3-oxoacyl-[acyl-carrier protein] reductase: PPS_0580, PPS_1490, PPS_1547, PPS_2072, PPS_3367, PPS_3387, PPS_3388.
(11) (3R)-3-Hydroxyoctanoyl-[acyl-carrier protein] <=> trans-Oct-2-enoyl-[acp]. (3R)-3-Hydroxyoctanoyl-[acyl-carrier protein] <=> trans-Oct-2-enoyl-[acp] + H2O (R04537, EC 4.2.1.59). Catalysed by 3-hydroxyacyl-[acyl-carrier protein] dehydratase / trans-2-decenoyl-[acyl-carrier protein] isomerase: PPS_3573; 3-hydroxyacyl-[acyl-carrier-protein] dehydratase: PPS_1197.
(12) trans-Oct-2-enoyl-[acp] <=> Octanoyl-[acp]. Octanoyl-[acp] + NAD+ <=> trans-Oct-2-enoyl-[acp] + NADH + H+ (R04958, EC 1.3.1.9). Catalysed by enoyl-[acyl-carrier protein] reductase / trans-2-enoyl-CoA reductase (NAD+): PPS_4463.
(13) Octanoyl-[acp] + Malonyl-[acyl-carrier protein] <=> 3-Oxodecanoyl-[acp]. Octanoyl-[acp] + Malonyl-[acyl-carrier protein] <=> 3-Oxodecanoyl-[acp] + CO2 + Acyl-carrier protein (R04960, EC 2.3.1.179, 2.3.1.41). Catalysed by 3-oxoacyl-[acyl-carrier-protein] synthase I: PPS_3574; 3-oxoacyl-[acyl-carrier-protein] synthase II: PPS_1549.
(14) 3-Oxodecanoyl-[acp] <=> (3R)-3-Hydroxydecanoyl-[acyl-carrier protein]. (3R)-3-Hydroxydecanoyl-[acyl-carrier protein] + NADP+ <=> 3-Oxodecanoyl-[acp] + NADPH (R04534, EC 1.1.1.100). Catalysed by 3-oxoacyl-[acyl-carrier protein] reductase: PPS_0580, PPS_1490, PPS_1547, PPS_2072, PPS_3367, PPS_3387, PPS_3388.
(15) (3R)-3-Hydroxydecanoyl-[acyl-carrier protein] <=> trans-Dec-2-enoyl-[acp]. (3R)-3-Hydroxydecanoyl-[acyl-carrier protein] <=> trans-Dec-2-enoyl-[acp] + H2O (R04535, EC 4.2.1.59). Catalysed by 3-hydroxyacyl-[acyl-carrier protein] dehydratase / trans-2-decenoyl-[acyl-carrier protein] isomerase: PPS_3573; 3-hydroxyacyl-[acyl-carrier-protein] dehydratase: PPS_1197.
(16) trans-Dec-2-enoyl-[acp] <=> Decanoyl-[acp]. Decanoyl-[acp] + NAD+ <=> trans-Dec-2-enoyl-[acp] + NADH + H+ (R04961, EC 1.3.1.9). Catalysed by enoyl-[acyl-carrier protein] reductase / trans-2-enoyl-CoA reductase (NAD+): PPS_4463.
(17) Decanoyl-[acp] + Malonyl-[acyl-carrier protein] <=> 3-Oxododecanoyl-[acp]. Decanoyl-[acp] + Malonyl-[acyl-carrier protein] <=> 3-Oxododecanoyl-[acp] + CO2 + Acyl-carrier protein (R04963, EC 2.3.1.179, 2.3.1.41). Catalysed by 3-oxoacyl-[acyl-carrier-protein] synthase I: PPS_3574; 3-oxoacyl-[acyl-carrier-protein] synthase II: PPS_1549.
(18) 3-Oxododecanoyl-[acp] <=> (3R)-3-Hydroxydodecanoyl-[acyl-carrier protein]. (3R)-3-Hydroxydodecanoyl-[acyl-carrier protein] + NADP+ <=> 3-Oxododecanoyl-[acp] + NADPH + H+ (R04964, EC 1.1.1.100). Catalysed by 3-oxoacyl-[acyl-carrier protein] reductase: PPS_0580, PPS_1490, PPS_1547, PPS_2072, PPS_3367, PPS_3387, PPS_3388.
(19) (3R)-3-Hydroxydodecanoyl-[acyl-carrier protein] <=> trans-Dodec-2-enoyl-[acp]. (3R)-3-Hydroxydodecanoyl-[acyl-carrier protein] <=> trans-Dodec-2-enoyl-[acp] + H2O (R04965, EC 4.2.1.59). Catalysed by 3-hydroxyacyl-[acyl-carrier protein] dehydratase / trans-2-decenoyl-[acyl-carrier protein] isomerase: PPS_3573; 3-hydroxyacyl-[acyl-carrier-protein] dehydratase: PPS_1197.
(20) trans-Dodec-2-enoyl-[acp] <=> Dodecanoyl-[acyl-carrier protein]. Dodecanoyl-[acyl-carrier protein] + NAD+ <=> trans-Dodec-2-enoyl-[acp] + NADH + H+ (R04724, EC 1.3.1.9). Catalysed by enoyl-[acyl-carrier protein] reductase / trans-2-enoyl-CoA reductase (NAD+): PPS_4463.
(21) Dodecanoyl-[acyl-carrier protein] + Malonyl-[acyl-carrier protein] <=> 3-Oxotetradecanoyl-[acp]. Dodecanoyl-[acyl-carrier protein] + Malonyl-[acyl-carrier protein] <=> 3-Oxotetradecanoyl-[acp] + CO2 + Acyl-carrier protein (R04726, EC 2.3.1.179, 2.3.1.41). Catalysed by 3-oxoacyl-[acyl-carrier-protein] synthase I: PPS_3574; 3-oxoacyl-[acyl-carrier-protein] synthase II: PPS_1549.
(22) 3-Oxotetradecanoyl-[acp] <=> (3R)-3-Hydroxytetradecanoyl-[acyl-carrier protein]. (3R)-3-Hydroxytetradecanoyl-[acyl-carrier protein] + NADP+ <=> 3-Oxotetradecanoyl-[acp] + NADPH + H+ (R04566, EC 1.1.1.100). Catalysed by 3-oxoacyl-[acyl-carrier protein] reductase: PPS_0580, PPS_1490, PPS_1547, PPS_2072, PPS_3367, PPS_3387, PPS_3388.
(23) (3R)-3-Hydroxytetradecanoyl-[acyl-carrier protein] <=> trans-Tetradec-2-enoyl-[acp]. (3R)-3-Hydroxytetradecanoyl-[acyl-carrier protein] <=> trans-Tetradec-2-enoyl-[acp] + H2O (R04568, EC 4.2.1.59). Catalysed by 3-hydroxyacyl-[acyl-carrier protein] dehydratase / trans-2-decenoyl-[acyl-carrier protein] isomerase: PPS_3573; 3-hydroxyacyl-[acyl-carrier-protein] dehydratase: PPS_1197.
(24) trans-Tetradec-2-enoyl-[acp] <=> Tetradecanoyl-[acp]. Tetradecanoyl-[acp] + NAD+ <=> trans-Tetradec-2-enoyl-[acp] + NADH + H+ (R04966, EC 1.3.1.9). Catalysed by enoyl-[acyl-carrier protein] reductase / trans-2-enoyl-CoA reductase (NAD+): PPS_4463.
(25) Tetradecanoyl-[acp] + Malonyl-[acyl-carrier protein] <=> 3-Oxohexadecanoyl-[acp]. Tetradecanoyl-[acp] + Malonyl-[acyl-carrier protein] <=> 3-Oxohexadecanoyl-[acp] + CO2 + Acyl-carrier protein (R04968, EC 2.3.1.179, 2.3.1.41). Catalysed by 3-oxoacyl-[acyl-carrier-protein] synthase I: PPS_3574; 3-oxoacyl-[acyl-carrier-protein] synthase II: PPS_1549.
(26) 3-Oxohexadecanoyl-[acp] <=> (3R)-3-Hydroxypalmitoyl-[acyl-carrier protein]. (3R)-3-Hydroxypalmitoyl-[acyl-carrier protein] + NADP+ <=> 3-Oxohexadecanoyl-[acp] + NADPH + H+ (R04543, EC 1.1.1.100). Catalysed by 3-oxoacyl-[acyl-carrier protein] reductase: PPS_0580, PPS_1490, PPS_1547, PPS_2072, PPS_3367, PPS_3387, PPS_3388.
(27) (3R)-3-Hydroxypalmitoyl-[acyl-carrier protein] <=> trans-Hexadec-2-enoyl-[acp]. (3R)-3-Hydroxypalmitoyl-[acyl-carrier protein] <=> trans-Hexadec-2-enoyl-[acp] + H2O (R04544, EC 4.2.1.59). Catalysed by 3-hydroxyacyl-[acyl-carrier protein] dehydratase / trans-2-decenoyl-[acyl-carrier protein] isomerase: PPS_3573; 3-hydroxyacyl-[acyl-carrier-protein] dehydratase: PPS_1197.
(28) trans-Hexadec-2-enoyl-[acp] <=> Hexadecanoyl-[acp]. Hexadecanoyl-[acp] + NAD+ <=> trans-Hexadec-2-enoyl-[acp] + NADH + H+ (R04969, EC 1.3.1.9). Catalysed by enoyl-[acyl-carrier protein] reductase / trans-2-enoyl-CoA reductase (NAD+): PPS_4463.

beta-Oxidation (module M00087, complete in this genome):
(1) Palmitoyl-CoA <=> trans-Hexadec-2-enoyl-CoA. Palmitoyl-CoA + FAD <=> trans-Hexadec-2-enoyl-CoA + FADH2 (R01279, EC 1.3.8.7, 1.3.99.-). Catalysed by acyl-CoA dehydrogenase: PPS_3193, PPS_3280; acyl-CoA dehydrogenase: PPS_1525.
(2) trans-Hexadec-2-enoyl-CoA <=> (S)-3-Hydroxyhexadecanoyl-CoA. (S)-3-Hydroxyhexadecanoyl-CoA <=> trans-Hexadec-2-enoyl-CoA + H2O (R04738, EC 4.2.1.17). Catalysed by enoyl-CoA hydratase: PPS_1829, PPS_2687; 3-hydroxyacyl-CoA dehydrogenase / enoyl-CoA hydratase / 3-hydroxybutyryl-CoA epimerase / enoyl-CoA isomerase: PPS_1699.
(3) (S)-3-Hydroxyhexadecanoyl-CoA <=> 3-Oxopalmitoyl-CoA. (S)-3-Hydroxyhexadecanoyl-CoA + NAD+ <=> 3-Oxopalmitoyl-CoA + NADH + H+ (R04737, EC 1.1.1.35). Catalysed by 3-hydroxyacyl-CoA dehydrogenase / enoyl-CoA hydratase / 3-hydroxybutyryl-CoA epimerase / enoyl-CoA isomerase: PPS_1699.
(4) 3-Oxopalmitoyl-CoA <=> Tetradecanoyl-CoA + Acetyl-CoA. Tetradecanoyl-CoA + Acetyl-CoA <=> CoA + 3-Oxopalmitoyl-CoA (R03991, EC 2.3.1.16). Catalysed by acetyl-CoA acyltransferase: PPS_1700.
(5) Tetradecanoyl-CoA <=> trans-Tetradec-2-enoyl-CoA. Tetradecanoyl-CoA + FAD <=> trans-Tetradec-2-enoyl-CoA + FADH2 (R03990, EC 1.3.8.7, 1.3.99.-). Catalysed by acyl-CoA dehydrogenase: PPS_3193, PPS_3280; acyl-CoA dehydrogenase: PPS_1525.
(6) trans-Tetradec-2-enoyl-CoA <=> (S)-3-Hydroxytetradecanoyl-CoA. (S)-3-Hydroxytetradecanoyl-CoA <=> trans-Tetradec-2-enoyl-CoA + H2O (R04740, EC 4.2.1.17). Catalysed by enoyl-CoA hydratase: PPS_1829, PPS_2687; 3-hydroxyacyl-CoA dehydrogenase / enoyl-CoA hydratase / 3-hydroxybutyryl-CoA epimerase / enoyl-CoA isomerase: PPS_1699.
(7) (S)-3-Hydroxytetradecanoyl-CoA <=> 3-Oxotetradecanoyl-CoA. (S)-3-Hydroxytetradecanoyl-CoA + NAD+ <=> 3-Oxotetradecanoyl-CoA + NADH (R04739, EC 1.1.1.35). Catalysed by 3-hydroxyacyl-CoA dehydrogenase / enoyl-CoA hydratase / 3-hydroxybutyryl-CoA epimerase / enoyl-CoA isomerase: PPS_1699.
(8) 3-Oxotetradecanoyl-CoA <=> Lauroyl-CoA + Acetyl-CoA. Lauroyl-CoA + Acetyl-CoA <=> CoA + 3-Oxotetradecanoyl-CoA (R03858, EC 2.3.1.16). Catalysed by acetyl-CoA acyltransferase: PPS_1700.
(9) Lauroyl-CoA <=> 2-trans-Dodecenoyl-CoA. Lauroyl-CoA + FAD <=> 2-trans-Dodecenoyl-CoA + FADH2 (R03857, EC 1.3.8.7, 1.3.99.-). Catalysed by acyl-CoA dehydrogenase: PPS_3193, PPS_3280; acyl-CoA dehydrogenase: PPS_1525.
(10) 2-trans-Dodecenoyl-CoA <=> (S)-3-Hydroxydodecanoyl-CoA. (S)-3-Hydroxydodecanoyl-CoA <=> 2-trans-Dodecenoyl-CoA + H2O (R04170, EC 4.2.1.17). Catalysed by enoyl-CoA hydratase: PPS_1829, PPS_2687; 3-hydroxyacyl-CoA dehydrogenase / enoyl-CoA hydratase / 3-hydroxybutyryl-CoA epimerase / enoyl-CoA isomerase: PPS_1699.
(11) (S)-3-Hydroxydodecanoyl-CoA <=> 3-Oxododecanoyl-CoA. (S)-3-Hydroxydodecanoyl-CoA + NAD+ <=> 3-Oxododecanoyl-CoA + NADH + H+ (R04741, EC 1.1.1.35). Catalysed by 3-hydroxyacyl-CoA dehydrogenase / enoyl-CoA hydratase / 3-hydroxybutyryl-CoA epimerase / enoyl-CoA isomerase: PPS_1699.
(12) 3-Oxododecanoyl-CoA <=> Decanoyl-CoA + Acetyl-CoA. Decanoyl-CoA + Acetyl-CoA <=> CoA + 3-Oxododecanoyl-CoA (R04742, EC 2.3.1.16). Catalysed by acetyl-CoA acyltransferase: PPS_1700.
(13) Decanoyl-CoA <=> trans-Dec-2-enoyl-CoA. Decanoyl-CoA + FAD <=> trans-Dec-2-enoyl-CoA + FADH2 (R04754, EC 1.3.8.7, 1.3.99.-). Catalysed by acyl-CoA dehydrogenase: PPS_3193, PPS_3280; acyl-CoA dehydrogenase: PPS_1525.
(14) trans-Dec-2-enoyl-CoA <=> (S)-Hydroxydecanoyl-CoA. (S)-Hydroxydecanoyl-CoA <=> trans-Dec-2-enoyl-CoA + H2O (R04744, EC 4.2.1.17). Catalysed by enoyl-CoA hydratase: PPS_1829, PPS_2687; 3-hydroxyacyl-CoA dehydrogenase / enoyl-CoA hydratase / 3-hydroxybutyryl-CoA epimerase / enoyl-CoA isomerase: PPS_1699.
(15) (S)-Hydroxydecanoyl-CoA <=> 3-Oxodecanoyl-CoA. Reaction R04743. No gene is listed for this step.
(16) 3-Oxodecanoyl-CoA <=> Octanoyl-CoA + Acetyl-CoA. Octanoyl-CoA + Acetyl-CoA <=> CoA + 3-Oxodecanoyl-CoA (R03778, EC 2.3.1.16). Catalysed by acetyl-CoA acyltransferase: PPS_1700.
(17) Octanoyl-CoA <=> trans-Oct-2-enoyl-CoA. Octanoyl-CoA + FAD <=> trans-Oct-2-enoyl-CoA + FADH2 (R03777, EC 1.3.8.7, 1.3.99.-). Catalysed by acyl-CoA dehydrogenase: PPS_3193, PPS_3280; acyl-CoA dehydrogenase: PPS_1525.
(18) trans-Oct-2-enoyl-CoA <=> (S)-3-Hydroxyoctanoyl-CoA. (S)-3-Hydroxyoctanoyl-CoA <=> trans-Oct-2-enoyl-CoA + H2O (R04746, EC 4.2.1.17). Catalysed by enoyl-CoA hydratase: PPS_1829, PPS_2687; 3-hydroxyacyl-CoA dehydrogenase / enoyl-CoA hydratase / 3-hydroxybutyryl-CoA epimerase / enoyl-CoA isomerase: PPS_1699.
(19) (S)-3-Hydroxyoctanoyl-CoA <=> 3-Oxooctanoyl-CoA. (S)-3-Hydroxyoctanoyl-CoA + NAD+ <=> 3-Oxooctanoyl-CoA + NADH + H+ (R04745, EC 1.1.1.35). Catalysed by 3-hydroxyacyl-CoA dehydrogenase / enoyl-CoA hydratase / 3-hydroxybutyryl-CoA epimerase / enoyl-CoA isomerase: PPS_1699.
(20) 3-Oxooctanoyl-CoA <=> Hexanoyl-CoA + Acetyl-CoA. Hexanoyl-CoA + Acetyl-CoA <=> CoA + 3-Oxooctanoyl-CoA (R04747, EC 2.3.1.16). Catalysed by acetyl-CoA acyltransferase: PPS_1700.
(21) Hexanoyl-CoA <=> trans-Hex-2-enoyl-CoA. Hexanoyl-CoA + FAD <=> trans-Hex-2-enoyl-CoA + FADH2 (R04751, EC 1.3.8.1, 1.3.8.7, 1.3.99.-). Catalysed by butyryl-CoA dehydrogenase: PPS_1828; acyl-CoA dehydrogenase: PPS_3193, PPS_3280; acyl-CoA dehydrogenase: PPS_1525.
(22) trans-Hex-2-enoyl-CoA <=> (S)-Hydroxyhexanoyl-CoA. (S)-Hydroxyhexanoyl-CoA <=> trans-Hex-2-enoyl-CoA + H2O (R04749, EC 4.2.1.17). Catalysed by enoyl-CoA hydratase: PPS_1829, PPS_2687; 3-hydroxyacyl-CoA dehydrogenase / enoyl-CoA hydratase / 3-hydroxybutyryl-CoA epimerase / enoyl-CoA isomerase: PPS_1699.
(23) (S)-Hydroxyhexanoyl-CoA <=> 3-Oxohexanoyl-CoA. (S)-Hydroxyhexanoyl-CoA + NAD+ <=> 3-Oxohexanoyl-CoA + NADH + H+ (R04748, EC 1.1.1.35). Catalysed by 3-hydroxyacyl-CoA dehydrogenase / enoyl-CoA hydratase / 3-hydroxybutyryl-CoA epimerase / enoyl-CoA isomerase: PPS_1699.
(24) 3-Oxohexanoyl-CoA <=> Butanoyl-CoA + Acetyl-CoA. Acetyl-CoA + Butanoyl-CoA <=> CoA + 3-Oxohexanoyl-CoA (R01177, EC 2.3.1.16, 2.3.1.9). Catalysed by acetyl-CoA C-acetyltransferase: PPS_0581, PPS_1827, PPS_3224, PPS_4466; acetyl-CoA acyltransferase: PPS_1700.
(25) Butanoyl-CoA <=> Crotonoyl-CoA. Butanoyl-CoA + FAD <=> FADH2 + Crotonoyl-CoA (R01175, EC 1.3.8.1, 1.3.8.7, 1.3.99.-). Catalysed by butyryl-CoA dehydrogenase: PPS_1828; acyl-CoA dehydrogenase: PPS_3193, PPS_3280; acyl-CoA dehydrogenase: PPS_1525.
(26) Crotonoyl-CoA <=> (S)-3-Hydroxybutanoyl-CoA. (S)-3-Hydroxybutanoyl-CoA <=> Crotonoyl-CoA + H2O (R03026, EC 4.2.1.17). Catalysed by enoyl-CoA hydratase: PPS_1829, PPS_2687; 3-hydroxyacyl-CoA dehydrogenase / enoyl-CoA hydratase / 3-hydroxybutyryl-CoA epimerase / enoyl-CoA isomerase: PPS_1699.
(27) (S)-3-Hydroxybutanoyl-CoA <=> Acetoacetyl-CoA. (S)-3-Hydroxybutanoyl-CoA + NAD+ <=> Acetoacetyl-CoA + NADH + H+ (R01975, EC 1.1.1.35). Catalysed by 3-hydroxyacyl-CoA dehydrogenase / enoyl-CoA hydratase / 3-hydroxybutyryl-CoA epimerase / enoyl-CoA isomerase: PPS_1699.
(28) Acetoacetyl-CoA <=> Acetyl-CoA. 2 Acetyl-CoA <=> CoA + Acetoacetyl-CoA (R00238, EC 2.3.1.16, 2.3.1.9). Catalysed by acetyl-CoA C-acetyltransferase: PPS_0581, PPS_1827, PPS_3224, PPS_4466; acetyl-CoA acyltransferase: PPS_1700.

Citrate cycle (TCA cycle, Krebs cycle) (module M00009, complete in this genome):
(1) Acetyl-CoA + Oxaloacetate <=> Citrate. Citrate + CoA <=> Acetyl-CoA + H2O + Oxaloacetate (R00351, EC 2.3.3.1, 2.3.3.5). Catalysed by citrate synthase: PPS_3595; 2-methylcitrate synthase: PPS_1917, PPS_2392.
(2) Citrate <=> Isocitrate. Citrate <=> cis-Aconitate + H2O (R01325, EC 4.2.1.3). Catalysed by aconitate hydratase 2 / 2-methylisocitrate dehydratase: PPS_1921, PPS_2394; aconitate hydratase A / 2-methylisocitrate dehydratase: PPS_1677. Then: Isocitrate <=> cis-Aconitate + H2O (R01900, EC 4.2.1.3). Catalysed by aconitate hydratase 2 / 2-methylisocitrate dehydratase: PPS_1921, PPS_2394; aconitate hydratase A / 2-methylisocitrate dehydratase: PPS_1677. Alternatively: Citrate <=> Isocitrate (R01324, EC 4.2.1.3). Catalysed by aconitate hydratase 2 / 2-methylisocitrate dehydratase: PPS_1921, PPS_2394; aconitate hydratase A / 2-methylisocitrate dehydratase: PPS_1677.
(3) Isocitrate <=> 2-Oxoglutarate. Isocitrate + NADP+ <=> Oxalosuccinate + NADPH + H+ (R01899, EC 1.1.1.42). Catalysed by isocitrate dehydrogenase: PPS_3421, PPS_3422. Then: Oxalosuccinate <=> 2-Oxoglutarate + CO2 (R00268, EC 1.1.1.42). Catalysed by isocitrate dehydrogenase: PPS_3421, PPS_3422. Alternatively: Isocitrate + NADP+ <=> 2-Oxoglutarate + CO2 + NADPH + H+ (R00267, EC 1.1.1.42). Catalysed by isocitrate dehydrogenase: PPS_3421, PPS_3422.
(4) 2-Oxoglutarate + Enzyme N6-(lipoyl)lysine => [Dihydrolipoyllysine-residue succinyltransferase] S-succinyldihydrolipoyllysine. 2-Oxoglutarate + Thiamin diphosphate <=> 3-Carboxy-1-hydroxypropyl-ThPP + CO2 (R00621, EC 1.2.4.2). Catalysed by 2-oxoglutarate dehydrogenase E1 component: PPS_3590. Then: 3-Carboxy-1-hydroxypropyl-ThPP + Enzyme N6-(lipoyl)lysine <=> [Dihydrolipoyllysine-residue succinyltransferase] S-succinyldihydrolipoyllysine + Thiamin diphosphate (R03316, EC 1.2.4.2). Catalysed by 2-oxoglutarate dehydrogenase E1 component: PPS_3590. Alternatively: 2-Oxoglutarate + Enzyme N6-(lipoyl)lysine <=> [Dihydrolipoyllysine-residue succinyltransferase] S-succinyldihydrolipoyllysine + CO2 (R01700, EC 1.2.4.2). Catalysed by 2-oxoglutarate dehydrogenase E1 component: PPS_3590.
(5) [Dihydrolipoyllysine-residue succinyltransferase] S-succinyldihydrolipoyllysine => Succinyl-CoA + Enzyme N6-(dihydrolipoyl)lysine. Succinyl-CoA + Enzyme N6-(dihydrolipoyl)lysine <=> CoA + [Dihydrolipoyllysine-residue succinyltransferase] S-succinyldihydrolipoyllysine (R02570, EC 2.3.1.61). Catalysed by 2-oxoglutarate dehydrogenase E2 component (dihydrolipoamide succinyltransferase): PPS_3589.
(6) Enzyme N6-(dihydrolipoyl)lysine <=> Enzyme N6-(lipoyl)lysine. Enzyme N6-(dihydrolipoyl)lysine + NAD+ <=> Enzyme N6-(lipoyl)lysine + NADH + H+ (R07618, EC 1.8.1.4). Catalysed by dihydrolipoyl dehydrogenase: PPS_3588, PPS_3808, PPS_5215.
(7) Succinyl-CoA <=> Succinate. ATP + Succinate + CoA <=> ADP + Orthophosphate + Succinyl-CoA (R00405, EC 6.2.1.5). Catalysed by succinyl-CoA synthetase alpha subunit: PPS_3586; succinyl-CoA synthetase beta subunit: PPS_3587. Alternatively: Succinyl-CoA + Acetate <=> Acetyl-CoA + Succinate (R10343, EC 2.8.3.18). Catalysed by succinyl-CoA:acetate CoA-transferase: PPS_0120.
(8) Succinate <=> Fumarate. Quinone + Succinate <=> Hydroquinone + Fumarate (R02164, EC 1.3.5.1). Catalysed by succinate dehydrogenase flavoprotein subunit: PPS_3592; succinate dehydrogenase iron-sulfur subunit: PPS_3591; succinate dehydrogenase cytochrome b subunit: PPS_3594; succinate dehydrogenase membrane anchor subunit: PPS_3593.
(9) Fumarate <=> (S)-Malate. (S)-Malate <=> Fumarate + H2O (R01082, EC 4.2.1.2). Catalysed by fumarate hydratase, class I: PPS_4295; fumarate hydratase, class II: PPS_0974, PPS_1396.
(10) (S)-Malate <=> Oxaloacetate. (S)-Malate + NAD+ <=> Oxaloacetate + NADH + H+ (R00342, EC 1.1.1.37). Catalysed by malate dehydrogenase: PPS_0655. Alternatively: (S)-Malate + Quinone <=> Oxaloacetate + Hydroquinone (R00361, EC 1.1.5.4). Catalysed by malate dehydrogenase (quinone): PPS_0808, PPS_1684, PPS_2991, PPS_3972.

De novo purine biosynthesis, PRPP + glutamine => IMP (module M00048, complete in this genome):
(1) 5-Phospho-alpha-D-ribose 1-diphosphate + L-Glutamine <=> 5-Phosphoribosylamine. 5-Phosphoribosylamine + Diphosphate + L-Glutamate <=> L-Glutamine + 5-Phospho-alpha-D-ribose 1-diphosphate + H2O (R01072, EC 2.4.2.14). Catalysed by amidophosphoribosyltransferase: PPS_1587.
(2) 5-Phosphoribosylamine <=> 5'-Phosphoribosylglycinamide. ATP + 5-Phosphoribosylamine + Glycine <=> ADP + Orthophosphate + 5'-Phosphoribosylglycinamide (R04144, EC 6.3.4.13). Catalysed by phosphoribosylamine---glycine ligase: PPS_4665.
(3) 5'-Phosphoribosylglycinamide <=> 5'-Phosphoribosyl-N-formylglycinamide. 10-Formyltetrahydrofolate + 5'-Phosphoribosylglycinamide <=> Tetrahydrofolate + 5'-Phosphoribosyl-N-formylglycinamide (R04325, EC 2.1.2.2). Catalysed by phosphoribosylglycinamide formyltransferase 1: PPS_1313. Alternatively: Formate + ATP + 5'-Phosphoribosylglycinamide <=> ADP + Orthophosphate + 5'-Phosphoribosyl-N-formylglycinamide (R06974, EC 6.3.1.21). Catalysed by phosphoribosylglycinamide formyltransferase 2: PPS_1108.
(4) 5'-Phosphoribosyl-N-formylglycinamide <=> 2-(Formamido)-N1-(5'-phosphoribosyl)acetamidine. ATP + 5'-Phosphoribosyl-N-formylglycinamide + L-Glutamine + H2O <=> ADP + Orthophosphate + 2-(Formamido)-N1-(5'-phosphoribosyl)acetamidine + L-Glutamate (R04463, EC 6.3.5.3). Catalysed by phosphoribosylformylglycinamidine synthase: PPS_1082.
(5) 2-(Formamido)-N1-(5'-phosphoribosyl)acetamidine <=> Aminoimidazole ribotide. ATP + 2-(Formamido)-N1-(5'-phosphoribosyl)acetamidine <=> ADP + Orthophosphate + Aminoimidazole ribotide (R04208, EC 6.3.3.1). Catalysed by phosphoribosylformylglycinamidine cyclo-ligase: PPS_1314.
(6) Aminoimidazole ribotide <=> 5-Carboxyamino-1-(5-phospho-D-ribosyl)imidazole. ATP + Aminoimidazole ribotide + HCO3- <=> ADP + Orthophosphate + 5-Carboxyamino-1-(5-phospho-D-ribosyl)imidazole (R07404, EC 6.3.4.18). Catalysed by 5-(carboxyamino)imidazole ribonucleotide synthase: PPS_5183.
(7) 5-Carboxyamino-1-(5-phospho-D-ribosyl)imidazole <=> 1-(5-Phospho-D-ribosyl)-5-amino-4-imidazolecarboxylate (R07405, EC 5.4.99.18). Catalysed by 5-(carboxyamino)imidazole ribonucleotide mutase: PPS_5184.
(8) 1-(5-Phospho-D-ribosyl)-5-amino-4-imidazolecarboxylate <=> 1-(5'-Phosphoribosyl)-5-amino-4-(N-succinocarboxamide)-imidazole. ATP + 1-(5-Phospho-D-ribosyl)-5-amino-4-imidazolecarboxylate + L-Aspartate <=> ADP + Orthophosphate + 1-(5'-Phosphoribosyl)-5-amino-4-(N-succinocarboxamide)-imidazole (R04591, EC 6.3.2.6). Catalysed by phosphoribosylaminoimidazole-succinocarboxamide synthase: PPS_3977.
(9) 1-(5'-Phosphoribosyl)-5-amino-4-(N-succinocarboxamide)-imidazole <=> 1-(5'-Phosphoribosyl)-5-amino-4-imidazolecarboxamide. 1-(5'-Phosphoribosyl)-5-amino-4-(N-succinocarboxamide)-imidazole <=> Fumarate + 1-(5'-Phosphoribosyl)-5-amino-4-imidazolecarboxamide (R04559, EC 4.3.2.2). Catalysed by adenylosuccinate lyase: PPS_3426.
(10) 1-(5'-Phosphoribosyl)-5-amino-4-imidazolecarboxamide <=> 1-(5'-Phosphoribosyl)-5-formamido-4-imidazolecarboxamide. 10-Formyltetrahydrofolate + 1-(5'-Phosphoribosyl)-5-amino-4-imidazolecarboxamide <=> Tetrahydrofolate + 1-(5'-Phosphoribosyl)-5-formamido-4-imidazolecarboxamide (R04560, EC 2.1.2.3). Catalysed by phosphoribosylaminoimidazolecarboxamide formyltransferase / IMP cyclohydrolase: PPS_4664.
(11) 1-(5'-Phosphoribosyl)-5-formamido-4-imidazolecarboxamide <=> IMP. IMP + H2O <=> 1-(5'-Phosphoribosyl)-5-formamido-4-imidazolecarboxamide (R01127, EC 3.5.4.10). Catalysed by phosphoribosylaminoimidazolecarboxamide formyltransferase / IMP cyclohydrolase: PPS_4664.

Pentose phosphate pathway (Pentose phosphate cycle) (module M00004, complete in this genome):
(1) beta-D-Glucose 6-phosphate <=> D-Glucono-1,5-lactone 6-phosphate. beta-D-Glucose 6-phosphate + NADP+ <=> D-Glucono-1,5-lactone 6-phosphate + NADPH + H+ (R02736, EC 1.1.1.363, 1.1.1.49). Catalysed by glucose-6-phosphate 1-dehydrogenase: PPS_1051, PPS_3447, PPS_5199. Alternatively: beta-D-Glucose 6-phosphate + NAD+ <=> D-Glucono-1,5-lactone 6-phosphate + NADH + H+ (R10907, EC 1.1.1.363). Catalysed by glucose-6-phosphate 1-dehydrogenase: PPS_1051, PPS_3447, PPS_5199.
(2) D-Glucono-1,5-lactone 6-phosphate <=> 6-Phospho-D-gluconate. D-Glucono-1,5-lactone 6-phosphate + H2O <=> 6-Phospho-D-gluconate (R02035, EC 3.1.1.31). Catalysed by 6-phosphogluconolactonase: PPS_1052; 6-phosphogluconolactonase: PPS_1608.
(3) 6-Phospho-D-gluconate <=> D-Ribulose 5-phosphate. 6-Phospho-D-gluconate + NADP+ <=> D-Ribulose 5-phosphate + CO2 + NADPH + H+ (R01528, EC 1.1.1.44). Catalysed by 6-phosphogluconate dehydrogenase: PPS_3448. Alternatively: 6-Phospho-D-gluconate + NAD+ <=> D-Ribulose 5-phosphate + CO2 + NADH + H+ (R10221, EC 1.1.1.343). Catalysed by 6-phosphogluconate dehydrogenase: PPS_3448.
(4) D-Ribulose 5-phosphate <=> D-Xylulose 5-phosphate (R01529, EC 5.1.3.1). Catalysed by ribulose-phosphate 3-epimerase: PPS_0411.
(5) From the product of step 3: D-Ribulose 5-phosphate <=> D-Ribose 5-phosphate. D-Ribose 5-phosphate <=> D-Ribulose 5-phosphate (R01056, EC 5.3.1.6). Catalysed by ribose 5-phosphate isomerase A: PPS_4998.
(6) D-Ribose 5-phosphate + D-Xylulose 5-phosphate <=> Sedoheptulose 7-phosphate + D-Glyceraldehyde 3-phosphate. Sedoheptulose 7-phosphate + D-Glyceraldehyde 3-phosphate <=> D-Ribose 5-phosphate + D-Xylulose 5-phosphate (R01641, EC 2.2.1.1). Catalysed by transketolase: PPS_2236, PPS_2237, PPS_3480, PPS_3481, PPS_4809.
(7) Sedoheptulose 7-phosphate + D-Glyceraldehyde 3-phosphate <=> D-Erythrose 4-phosphate + D-Fructose 6-phosphate (R08575, EC 2.2.1.2). Catalysed by transaldolase: PPS_1735.
(8) D-Erythrose 4-phosphate + D-Xylulose 5-phosphate <=> D-Fructose 6-phosphate + D-Glyceraldehyde 3-phosphate. D-Fructose 6-phosphate + D-Glyceraldehyde 3-phosphate <=> D-Erythrose 4-phosphate + D-Xylulose 5-phosphate (R01067, EC 2.2.1.1). Catalysed by transketolase: PPS_2236, PPS_2237, PPS_3480, PPS_3481, PPS_4809.
(9) D-Fructose 6-phosphate <=> alpha-D-Glucose 6-phosphate. alpha-D-Glucose 6-phosphate <=> D-Fructose 6-phosphate (R13199, EC 5.3.1.9). Catalysed by glucose-6-phosphate isomerase: PPS_1450, PPS_4547.
(10) alpha-D-Glucose 6-phosphate <=> beta-D-Glucose 6-phosphate (R02739, EC 5.1.3.15, 5.3.1.9). Catalysed by glucose-6-phosphate 1-epimerase: PPS_5180; glucose-6-phosphate isomerase: PPS_1450, PPS_4547.

Valine/isoleucine biosynthesis, pyruvate => valine / 2-oxobutanoate => isoleucine (module M00019, complete in this genome):
(1) Pyruvate <=> (S)-2-Acetolactate. (S)-2-Acetolactate + CO2 <=> 2 Pyruvate (R00226, EC 2.2.1.6). Catalysed by acetolactate synthase I/II/III large subunit: PPS_2311, PPS_2642, PPS_4103, PPS_4257, PPS_4523; acetolactate synthase I/III small subunit: PPS_4522.
(2) (S)-2-Acetolactate <=> 3-Hydroxy-3-methyl-2-oxobutanoic acid (R05071, EC 1.1.1.86). Catalysed by ketol-acid reductoisomerase: PPS_4521.
(3) 3-Hydroxy-3-methyl-2-oxobutanoic acid => (R)-2,3-Dihydroxy-3-methylbutanoate. (R)-2,3-Dihydroxy-3-methylbutanoate + NADP+ <=> 3-Hydroxy-3-methyl-2-oxobutanoic acid + NADPH + H+ (R04440, EC 1.1.1.86). Catalysed by ketol-acid reductoisomerase: PPS_4521.
